Nucleotide salvage pathway in Cutibacterium acnes ATCC 11828
Subsystem of AGORA2 Cutibacterium acnes ATCC 11828, a genome-scale metabolic model of Cutibacterium acnes ATCC 11828, version 2.01. It holds 4 reactions and 7 genes.

1. Adenine Phosphoribosyltransferase (ADPT), EC 2.4.2.7, 2.4.2.8
   Adenine + 5-Phospho-alpha-D-ribose 1-diphosphate → AMP + Diphosphate  (cytosol)
   Genes: TIIST44_RS08695 or WP_002513549.1
   Rhea 16612; KEGG R00190; MetaNetX MNXR95482

2. Guanine Phosphoribosyltransferase (GUAPRT), EC 2.4.2.22, 2.4.2.7, 2.4.2.8
   Guanine + 5-Phospho-alpha-D-ribose 1-diphosphate → GMP + Diphosphate  (cytosol)
   Genes: TIIST44_RS05945 or TIIST44_RS11235
   Rhea 25427; KEGG R01229; MetaNetX MNXR100409

3. Hypoxanthine Phosphoribosyltransferase (Hypoxanthine) (HXPRT), EC 2.4.2.8
   Hypoxanthine + 5-Phospho-alpha-D-ribose 1-diphosphate → IMP + Diphosphate  (cytosol)
   Genes: TIIST44_RS05945
   Rhea 17976; KEGG R01132; MetaNetX MNXR100752

4. uracil phosphoribosyltransferase (UPPRT), EC 2.4.2.9
   5-Phospho-alpha-D-ribose 1-diphosphate + uracil → Diphosphate + UMP  (cytosol)
   Genes: (TIIST44_RS03705 or TIIST44_RS09545 or WP_002514629.1) and TIIST44_RS09545
   KEGG R00966; MetaNetX MNXR105142

Genes: TIIST44_RS08695, WP_002513549.1, TIIST44_RS05945, TIIST44_RS11235, TIIST44_RS03705, TIIST44_RS09545, WP_002514629.1